Cardiolipin Biosynthesis CL(8:0/11:0/11:0/24:0) (SMP0226599)

Organism: Homo sapiens
Category: Metabolite Pathway / Metabolic

Summary:
Cardiolipin (CL) is an important component of the inner mitochondrial membrane where it constitutes about 20% of the total lipid composition. It is essential for the optimal function of numerous enzymes that are involved in mitochondrial energy metabolism (Wikipedia). Cardiolipin biosynthesis occurs mainly in the mitochondria, but there also exists an alternative synthesis route for CDP-diacylglycerol that takes place in the endoplasmic reticulum. This second route may supplement this pathway. All membrane-localized enzymes are coloured dark green in the image. First, dihydroxyacetone phosphate (or glycerone phosphate) from glycolysis is used by the cytosolic enzyme glycerol-3-phosphate dehydrogenase [NAD(+)] to synthesize sn-glycerol 3-phosphate. Second, the mitochondrial outer membrane enzyme glycerol-3-phosphate acyltransferase esterifies an acyl-group to the sn-1 position of sn-glycerol 3-phosphate to form 1-acyl-sn-glycerol 3-phosphate (lysophosphatidic acid or LPA). Third, the enzyme 1-acyl-sn-glycerol-3-phosphate acyltransferase converts LPA into phosphatidic acid (PA or 1,2-diacyl-sn-glycerol 3-phosphate) by esterifying an acyl-group to the sn-2 position of the glycerol backbone. PA is then transferred to the inner mitochondrial membrane to continue cardiolipin synthesis. Fourth, magnesium-dependent phosphatidate cytidylyltransferase catalyzes the conversion of PA into CDP-diacylglycerol. Fifth, CDP-diacylglycerol--glycerol-3-phosphate 3-phosphatidyltransferase synthesizes phosphatidylglycerophosphate (PGP). Sixth, phosphatidylglycerophosphatase and protein-tyrosine phosphatase dephosphorylates PGP to form phosphatidylglycerol (PG). Last, cardiolipin synthase catalyzes the synthesis of cardiolipin by transferring a phosphatidyl group from a second CDP-diacylglycerol to PG. It requires a divalent metal cation cofactor.

Proteins:
Glycerol-3-phosphate dehydrogenase [NAD(+)], cytoplasmic (GPD1, P21695); 1-Acyl-sn-glycerol-3-phosphate acyltransferase epsilon (AGPAT5, Q9NUQ2); Phosphatidate cytidylyltransferase 2 (CDS2, O95674); CDP-diacylglycerol--glycerol-3-phosphate 3-phosphatidyltransferase, mitochondrial (PGS1, Q32NB8); Phosphatidylglycerophosphatase and protein-tyrosine phosphatase 1 (PTPMT1, Q8WUK0); Cardiolipin synthase (CRLS1, Q9UJA2); Glycerol-3-phosphate acyltransferase

Genes in the diagram:
GPAM

Metabolites:
Coenzyme A; Cytidine monophosphate; Cytidine triphosphate; Dihydroxyacetone phosphate; Glycerol 3-phosphate; Hydrogen Ion; LysoPA(8:0/0:0); NAD; NADH; Octanoyl-CoA; PG(16:0/16:0); Phosphate; Pyrophosphate; Undecanoyl-CoA; Water

Reactions among these elements:
1. Dihydroxyacetone phosphate + NADH => Glycerol 3-phosphate + NAD; catalyst: Glycerol-3-phosphate dehydrogenase [NAD(+)], cytoplasmic (GPD1)
2. Octanoyl-CoA + Glycerol 3-phosphate => Coenzyme A + LysoPA(8:0/0:0); catalyst: Glycerol-3-phosphate acyltransferase (GPAM)

References:
PMID 16678169, PMID 21173190, PMID 22409430, PMID 18238778, PMID 24549054, PMID 7772607, PMID 14702039, PMID 17974005